Model Exported from COBRA Toolbox (hongzhonglu/yeast_GEM_multi_omics_analysis): Terpenoid backbone biosynthesis
Organism: Saccharomyces cerevisiae S288C
32 reactions and 11 genes.

1. cis-prenyltransferase step 01 (r_0281)
   farnesyl diphosphate + isopentenyl diphosphate => diphosphate + geranylgeranyl diphosphate  (cytoplasm)
   Genes: RER2 or SRT1

2. cis-prenyltransferase step 02 (r_0282)
   geranylgeranyl diphosphate + isopentenyl diphosphate => diphosphate + pentaprenyl diphosphate  (cytoplasm)
   Genes: RER2 or SRT1

3. cis-prenyltransferase step 03 (r_0283)
   isopentenyl diphosphate + pentaprenyl diphosphate => diphosphate + hexaprenyl diphosphate  (cytoplasm)
   Genes: RER2 or SRT1

4. cis-prenyltransferase step 04 (r_0284)
   hexaprenyl diphosphate + isopentenyl diphosphate => diphosphate + heptaprenyl diphosphate  (cytoplasm)
   Genes: RER2 or SRT1

5. cis-prenyltransferase step 05 (r_0285)
   heptaprenyl diphosphate + isopentenyl diphosphate => diphosphate + octaprenyl diphosphate  (cytoplasm)
   Genes: RER2 or SRT1

6. cis-prenyltransferase step 06 (r_0286)
   isopentenyl diphosphate + octaprenyl diphosphate => diphosphate + nonaprenyl diphosphate  (cytoplasm)
   Genes: RER2 or SRT1

7. cis-prenyltransferase step 07 (r_0287)
   isopentenyl diphosphate + nonaprenyl diphosphate => decaprenyl diphosphate + diphosphate  (cytoplasm)
   Genes: RER2 or SRT1

8. cis-prenyltransferase step 08 (r_0288)
   decaprenyl diphosphate + isopentenyl diphosphate => diphosphate + undecaprenyl diphosphate  (cytoplasm)
   Genes: RER2 or SRT1

9. cis-prenyltransferase step 09 (r_0289)
   isopentenyl diphosphate + undecaprenyl diphosphate => diphosphate + dodecaprenyl diphosphate  (cytoplasm)
   Genes: RER2 or SRT1

10. cis-prenyltransferase step 10 (r_0290)
   dodecaprenyl diphosphate + isopentenyl diphosphate => diphosphate + tridecaprenyl diphosphate  (cytoplasm)
   Genes: RER2 or SRT1

11. cis-prenyltransferase step 11 (r_0291)
   isopentenyl diphosphate + tridecaprenyl diphosphate => diphosphate + tetradecaprenyl diphosphate  (cytoplasm)
   Genes: RER2 or SRT1

12. cis-prenyltransferase step 12 (r_0292)
   isopentenyl diphosphate + tetradecaprenyl diphosphate => diphosphate + pentadecaprenyl diphosphate  (cytoplasm)
   Genes: RER2 or SRT1

13. cis-prenyltransferase step 13 (r_0293)
   isopentenyl diphosphate + pentadecaprenyl diphosphate => diphosphate + hexadecaprenyl diphosphate  (cytoplasm)
   Genes: RER2 or SRT1

14. cis-prenyltransferase step 14 (r_0294)
   hexadecaprenyl diphosphate + isopentenyl diphosphate <=> diphosphate + heptadecaprenyl diphosphate  (cytoplasm)
   Genes: RER2 or SRT1

15. cis-prenyltransferase step 15 (r_0295)
   heptadecaprenyl diphosphate + isopentenyl diphosphate <=> diphosphate + octadecaprenyl diphosphate  (cytoplasm)
   Genes: RER2 or SRT1

16. cis-prenyltransferase step 16 (r_0296)
   isopentenyl diphosphate + octadecaprenyl diphosphate => diphosphate + nonadecaprenyl diphosphate  (cytoplasm)
   Genes: RER2 or SRT1

17. cis-prenyltransferase step 17 (r_0297)
   isopentenyl diphosphate + nonadecaprenyl diphosphate => diphosphate + icosaprenyl diphosphate  (cytoplasm)
   Genes: RER2 or SRT1

18. cis-prenyltransferase step 18 (r_0298)
   icosaprenyl diphosphate + isopentenyl diphosphate => diphosphate + henicosaprenyl diphosphate  (cytoplasm)
   Genes: RER2 or SRT1

19. cis-prenyltransferase step 19 (r_0299)
   henicosaprenyl diphosphate + isopentenyl diphosphate => diphosphate + docosaprenyl diphosphate  (cytoplasm)
   Genes: RER2 or SRT1

20. hydroxymethylglutaryl CoA synthase (r_0559)
   acetoacetyl-CoA + acetyl-CoA + H2O => 3-hydroxy-3-methylglutaryl-CoA + CoA + H+  (cytoplasm)
   Genes: ERG13
   Note: alternative MetaNetX ID MNXR100660 (PR #220)

21. hydroxymethylglutaryl CoA reductase (r_0558)
   3-hydroxy-3-methylglutaryl-CoA + 2 H+ + 2 NADPH => (R)-mevalonate + CoA + 2 NADP(+)  (cytoplasm)
   Genes: HMG2 or HMG1
   Note: alternative MetaNetX ID MNXR100659 (PR #220)

22. mevalonate kinase (atp) (r_0735)
   (R)-mevalonate + ATP => (R)-5-phosphomevalonic acid + ADP + H+  (cytoplasm)
   Genes: ERG12

23. phosphomevalonate kinase (r_0904)
   (R)-5-phosphomevalonic acid + ATP => (R)-5-diphosphomevalonic acid + ADP  (cytoplasm)
   Genes: ERG8

24. mevalonate pyrophoshate decarboxylase (r_0739)
   (R)-5-diphosphomevalonic acid + ATP => ADP + CO2 + isopentenyl diphosphate + phosphate  (cytoplasm)
   Genes: MVD1

25. dimethylallyltranstransferase (r_0355)
   isopentenyl diphosphate + prenyl diphosphate(3-) => diphosphate + geranyl diphosphate  (cytoplasm)
   Genes: ERG20

26. geranyltranstransferase (r_0462)
   geranyl diphosphate + isopentenyl diphosphate => farnesyl diphosphate + diphosphate  (cytoplasm)
   Genes: ERG20

27. farnesyltranstransferase (r_0373)
   farnesyl diphosphate + isopentenyl diphosphate => geranylgeranyl diphosphate + diphosphate  (cytoplasm)
   Genes: BTS1

28. isopentenyl-diphosphate D-isomerase (r_0667)
   isopentenyl diphosphate <=> prenyl diphosphate(3-)  (cytoplasm)
   Genes: IDI1

29. mevalonate kinase (ctp) (r_0736)
   (R)-mevalonate + CTP => (R)-5-phosphomevalonic acid + CDP + H+  (cytoplasm)
   Genes: ERG12

30. mevalonate kinase (gtp) (r_0737)
   (R)-mevalonate + GTP => (R)-5-phosphomevalonic acid + GDP + H+  (cytoplasm)
   Genes: ERG12

31. mevalonate kinase (UTP) (r_0738)
   (R)-mevalonate + UTP => (R)-5-phosphomevalonic acid + H+ + UDP  (cytoplasm)
   Genes: ERG12

32. hydroxymethylglutaryl CoA synthase (r_0560)
   acetoacetyl-CoA + acetyl-CoA + H2O => 3-hydroxy-3-methylglutaryl-CoA + CoA + H+  (cytoplasm)
   Genes: ERG13